Fatty acid biosynthesis in an organism or community that the file does not name
Subsystem of Cucumber (AsaLap/PlantGEMs), a genome-scale metabolic model of an organism or community that the file does not name. It holds 25 reactions and 19 genes.

reaction | equation | compartment | EC | gene rule | PMID
3-oxoacyl-[acyl-carrier-protein] synthase III, chloroplast / beta-ketoacyl-ACP synthase III / 3-ketoacyl-acyl carrier protein synthase III (KAS III) | Dodecanoyl-[acyl-carrier protein] + Malonyl-[acyl-carrier protein] => 3-Oxotetradecanoyl-[acp] + CO2_c + Acyl-carrier protein | cytosol | 2.3.1.179, 2.3.1.180, 2.3.1.85, 2.3.1.86 | CsGy5G003920.1 or CsGy6G013190.1 | -
3-oxoacyl-[acyl-carrier-protein] synthase III, chloroplast / beta-ketoacyl-ACP synthase III / 3-ketoacyl-acyl carrier protein synthase III (KAS III) | Acyl-carrier protein + Acetyl-CoA <=> Acetyl-[acyl-carrier protein] + CoA_c | cytosol | 2.3.1.179, 2.3.1.180, 2.3.1.38, 2.3.1.85, 2.3.1.86 | CsGy5G003920.1 or CsGy6G013190.1 | -
3-oxoacyl-[acyl-carrier-protein] synthase III, chloroplast / beta-ketoacyl-ACP synthase III / 3-ketoacyl-acyl carrier protein synthase III (KAS III) | Malonyl-[acyl-carrier protein] + Acetyl-[acyl-carrier protein] => Acetoacetyl-[acp] + CO2_c + Acyl-carrier protein | cytosol | 2.3.1.179, 2.3.1.180, 2.3.1.85, 2.3.1.86 | CsGy5G003920.1 or CsGy6G013190.1 | -
3-oxoacyl-[acyl-carrier-protein] synthase III, chloroplast / beta-ketoacyl-ACP synthase III / 3-ketoacyl-acyl carrier protein synthase III (KAS III) | Dodecanoyl-[acyl-carrier protein] + Malonyl-[acyl-carrier protein] => 3-Oxotetradecanoyl-[acp] + CO2_p + Acyl-carrier protein | compartment p | 2.3.1.179, 2.3.1.180, 2.3.1.85, 2.3.1.86 | CsGy5G003920.1 or CsGy6G013190.1 | -
3-oxoacyl-[acyl-carrier-protein] synthase III, chloroplast / beta-ketoacyl-ACP synthase III / 3-ketoacyl-acyl carrier protein synthase III (KAS III) | Acyl-carrier protein + Acetyl-CoA <=> Acetyl-[acyl-carrier protein] + CoA | compartment p | 2.3.1.179, 2.3.1.180, 2.3.1.38, 2.3.1.85, 2.3.1.86 | CsGy5G003920.1 or CsGy6G013190.1 | -
3-oxoacyl-[acyl-carrier-protein] synthase III, chloroplast / beta-ketoacyl-ACP synthase III / 3-ketoacyl-acyl carrier protein synthase III (KAS III) | Malonyl-[acyl-carrier protein] + Acetyl-[acyl-carrier protein] => Acetoacetyl-[acp] + CO2_p + Acyl-carrier protein | compartment p | 2.3.1.179, 2.3.1.180, 2.3.1.85, 2.3.1.86 | CsGy5G003920.1 or CsGy6G013190.1 | -
3-oxoacyl-[acyl-carrier-protein] synthase III, chloroplast / beta-ketoacyl-ACP synthase III / 3-ketoacyl-acyl carrier protein synthase III (KAS III) | Butyryl-[acp] + Malonyl-[acyl-carrier protein] => 3-Oxohexanoyl-[acp] + CO2_c + Acyl-carrier protein | cytosol | 2.3.1.179, 2.3.1.180, 2.3.1.85, 2.3.1.86 | CsGy5G003920.1 or CsGy6G013190.1 | -
3-oxoacyl-[acyl-carrier-protein] synthase III, chloroplast / beta-ketoacyl-ACP synthase III / 3-ketoacyl-acyl carrier protein synthase III (KAS III) | Butyryl-[acp] + Malonyl-[acyl-carrier protein] => 3-Oxohexanoyl-[acp] + CO2_p + Acyl-carrier protein | compartment p | 2.3.1.179, 2.3.1.180, 2.3.1.85, 2.3.1.86 | CsGy5G003920.1 or CsGy6G013190.1 | -
3-oxoacyl-[acyl-carrier-protein] synthase III, chloroplast / beta-ketoacyl-ACP synthase III / 3-ketoacyl-acyl carrier protein synthase III (KAS III) | Hexanoyl-[acp] + Malonyl-[acyl-carrier protein] => 3-Oxooctanoyl-[acp] + CO2_c + Acyl-carrier protein | cytosol | 2.3.1.179, 2.3.1.180, 2.3.1.85, 2.3.1.86 | CsGy5G003920.1 or CsGy6G013190.1 | -
3-oxoacyl-[acyl-carrier-protein] synthase III, chloroplast / beta-ketoacyl-ACP synthase III / 3-ketoacyl-acyl carrier protein synthase III (KAS III) | Hexanoyl-[acp] + Malonyl-[acyl-carrier protein] => 3-Oxooctanoyl-[acp] + CO2_p + Acyl-carrier protein | compartment p | 2.3.1.179, 2.3.1.180, 2.3.1.85, 2.3.1.86 | CsGy5G003920.1 or CsGy6G013190.1 | -
3-oxoacyl-[acyl-carrier-protein] synthase III, chloroplast / beta-ketoacyl-ACP synthase III / 3-ketoacyl-acyl carrier protein synthase III (KAS III) | Octanoyl-[acp] + Malonyl-[acyl-carrier protein] => 3-Oxodecanoyl-[acp] + CO2_c + Acyl-carrier protein | cytosol | 2.3.1.179, 2.3.1.180, 2.3.1.85, 2.3.1.86 | CsGy5G003920.1 or CsGy6G013190.1 | -
3-oxoacyl-[acyl-carrier-protein] synthase III, chloroplast / beta-ketoacyl-ACP synthase III / 3-ketoacyl-acyl carrier protein synthase III (KAS III) | Octanoyl-[acp] + Malonyl-[acyl-carrier protein] => 3-Oxodecanoyl-[acp] + CO2_p + Acyl-carrier protein | compartment p | 2.3.1.179, 2.3.1.180, 2.3.1.85, 2.3.1.86 | CsGy5G003920.1 or CsGy6G013190.1 | -
3-oxoacyl-[acyl-carrier-protein] synthase III, chloroplast / beta-ketoacyl-ACP synthase III / 3-ketoacyl-acyl carrier protein synthase III (KAS III) | Decanoyl-[acp] + Malonyl-[acyl-carrier protein] => 3-Oxododecanoyl-[acp] + CO2_c + Acyl-carrier protein | cytosol | 2.3.1.179, 2.3.1.180, 2.3.1.85, 2.3.1.86 | CsGy5G003920.1 or CsGy6G013190.1 | -
3-oxoacyl-[acyl-carrier-protein] synthase III, chloroplast / beta-ketoacyl-ACP synthase III / 3-ketoacyl-acyl carrier protein synthase III (KAS III) | Decanoyl-[acp] + Malonyl-[acyl-carrier protein] => 3-Oxododecanoyl-[acp] + CO2_p + Acyl-carrier protein | compartment p | 2.3.1.179, 2.3.1.180, 2.3.1.85, 2.3.1.86 | CsGy5G003920.1 or CsGy6G013190.1 | -
3-oxoacyl-[acyl-carrier-protein] synthase III, chloroplast / beta-ketoacyl-ACP synthase III / 3-ketoacyl-acyl carrier protein synthase III (KAS III) | Tetradecanoyl-[acp] + Malonyl-[acyl-carrier protein] => 3-Oxohexadecanoyl-[acp] + CO2_c + Acyl-carrier protein | cytosol | 2.3.1.179, 2.3.1.180, 2.3.1.85, 2.3.1.86 | CsGy5G003920.1 or CsGy6G013190.1 | -
3-oxoacyl-[acyl-carrier-protein] synthase III, chloroplast / beta-ketoacyl-ACP synthase III / 3-ketoacyl-acyl carrier protein synthase III (KAS III) | Tetradecanoyl-[acp] + Malonyl-[acyl-carrier protein] => 3-Oxohexadecanoyl-[acp] + CO2_p + Acyl-carrier protein | compartment p | 2.3.1.179, 2.3.1.180, 2.3.1.85, 2.3.1.86 | CsGy5G003920.1 or CsGy6G013190.1 | -
acyl-(acyl-carrier-protein) desaturase, putative / stearoyl-ACP desaturase, putative | Hexadecanoyl-[acp] + Reduced acceptor + Oxygen_c => Hexadecenoyl-[acyl-carrier protein] + Acceptor + 2 H2O_c | cytosol | 1.14.19.2 | CsGy6G017580.1 or CsGy2G017790.1 or CsGy2G008090.1 or CsGy2G008090.1 or CsGy2G017790.1 or CsGy6G017580.1 or CsGy2G008090.1 or CsGy2G017790.1 or CsGy6G017580.1 or CsGy2G017790.1 or CsGy2G008090.1 or CsGy6G017580.1 or CsGy2G008090.1 or CsGy2G017790.1 or CsGy6G017580.1 or CsGy2G017790.1 or CsGy2G008090.1 or CsGy6G017580.1 | -
FATB (FATTY ACYL-ACP THIOESTERASES B); acyl carrier/ acyl-ACP thioesterase | Octanoyl-[acp] + H2O_c => Octanoic acid + Acyl-carrier protein | cytosol | 3.1.2.14, 3.1.2.- | CsGy1G019350.1 or CsGy2G001390.1 or CsGy1G009740.1 | -
FATB (FATTY ACYL-ACP THIOESTERASES B); acyl carrier/ acyl-ACP thioesterase | Decanoyl-[acp] + H2O_c => Decanoic acid + Acyl-carrier protein | cytosol | 3.1.2.14, 3.1.2.- | CsGy1G019350.1 or CsGy2G001390.1 or CsGy1G009740.1 | -
FATB (FATTY ACYL-ACP THIOESTERASES B); acyl carrier/ acyl-ACP thioesterase | Tetradecanoyl-[acp] + H2O_c => Tetradecanoic acid + Acyl-carrier protein | cytosol | 3.1.2.14, 3.1.2.- | CsGy1G019350.1 or CsGy2G001390.1 or CsGy1G009740.1 | -
FATB (FATTY ACYL-ACP THIOESTERASES B); acyl carrier/ acyl-ACP thioesterase | Hexadecenoyl-[acyl-carrier protein] + H2O_c => (9Z)-Hexadecenoic acid + Acyl-carrier protein | cytosol | 3.1.2.14, 3.1.2.- | CsGy1G019350.1 or CsGy2G001390.1 or CsGy1G009740.1 or CsGy7G013000.1 | -
FATB (FATTY ACYL-ACP THIOESTERASES B); acyl carrier/ acyl-ACP thioesterase | Octadecanoyl-[acyl-carrier protein] + H2O_c => Octadecanoic acid + Acyl-carrier protein | cytosol | 3.1.2.14, 3.1.2.- | CsGy1G019350.1 or CsGy2G001390.1 or CsGy1G009740.1 or CsGy7G013000.1 | -
FAB1 (FATTY ACID BIOSYNTHESIS 1); fatty-acid synthase | Hexadecanoyl-[acp] + Malonyl-[acyl-carrier protein] => 3-Oxostearoyl-[acp] + Acyl-carrier protein + CO2_c | cytosol | 2.3.1.179 | CsGy1G028180.1 or CsGy1G021050.1 or CsGy6G013190.1 | -
3-oxoacyl-(acyl-carrier protein) reductase, chloroplast / 3-ketoacyl-acyl carrier protein reductase | 3-Oxostearoyl-[acp] + NADPH + H+_c => 3-Hydroxyoctadecanoyl-[acp] + NADP+ | cytosol | 1.1.1.100 | CsGy2G017700.1 or CsGy3G036280.1 or CsGy4G018020.1 or CsGy4G018030.1 or CsGy4G018050.1 or CsGy4G010860.1 or CsGy4G010860.1 | -
MOD1 (MOSAIC DEATH 1); enoyl-[acyl-carrier-protein] reductase (NADH)/ oxidoreductase | (2E)-Octadecenoyl-[acp] + NADH + H+_c <=> Octadecanoyl-[acyl-carrier protein] + NAD+ | cytosol | 1.3.1.- | CsGy1G029270.1 or CsGy5G017380.1 | -